Pyrimidine synthesis in Yersinia enterocolitica subsp palearctica YE 149
Subsystem of AGORA2 Yersinia enterocolitica subsp palearctica YE 149, a genome-scale metabolic model of Yersinia enterocolitica subsp palearctica YE 149, version 2.01. It holds 23 reactions and 19 genes.

1. Carbamoyl-Phosphate Synthase (Glutamine-Hydrolysing), EC 6.3.5.5
   2 ATP + L-glutamine + Water + Bicarbonate → 2 ADP + Carbamoyl phosphate + L-glutamate + 2 proton + hydrogenphosphate  (cytosol)
   Genes: 1329365.3.3841_4.peg or 1329365.3.3842_1.peg
   Rhea 18636; KEGG R00575; MetaNetX MNXR96485

2. aspartate carbamoyltransferase, EC 2.1.3.2
   L-aspartate + Carbamoyl phosphate → N-Carbamoyl-L-aspartate + proton + hydrogenphosphate  (cytosol)
   Genes: 1329365.3.2627_5.peg
   Rhea 20016; KEGG R01397; MetaNetX MNXR96080

3. Dihydroorotase, EC 3.5.2.3
   (S)-dihydroorotate + Water ⇌ N-Carbamoyl-L-aspartate + proton  (cytosol)
   Genes: 1329365.3.528_6.peg
   Rhea 24299; KEGG R01993; MetaNetX MNXR97428

4. CTP Synthase (Glutamine), EC 6.3.4.2
   ATP + L-glutamine + Water + UTP → ADP + CTP + L-glutamate + 2 proton + hydrogenphosphate  (cytosol)
   Genes: 1329365.3.3970_19.peg
   Rhea 26429; KEGG R00573; MetaNetX MNXR96945

5. dihydoorotic acid dehydrogenase (quinone8), EC 1.3.5.2
   (S)-dihydroorotate + Ubiquinone-8 → Orotate + Ubiquinol-8  (cytosol)
   Genes: 1329365.3.456_12.peg
   MetaNetX MNXR68704

6. Orotidine-5-phosphate pyrophosphate phosphoribosyltransferase, EC 2.4.2.10
   Orotate + 5-Phospho-alpha-D-ribose 1-diphosphate → Orotidine 5-phosphate + Diphosphate  (cytosol)
   Genes: 1329365.3.2877_13.peg
   MetaNetX MNXR69599

7. Orotidine-5-Phosphate Decarboxylase, EC 4.1.1.23
   proton + Orotidine 5-phosphate → Carbon dioxide + UMP  (cytosol)
   Genes: 1329365.3.1065_14.peg
   Rhea 11599; KEGG R00965; MetaNetX MNXR102190

8. dihydroorotic acid (menaquinone-8), EC 1.3.5.2
   (S)-dihydroorotate + Menaquinone 8 → Menaquinol 8 + Orotate  (cytosol)
   Genes: 1329365.3.456_12.peg
   MetaNetX MNXR26702

9. Uridine Kinase (ATP:Uridine), EC 2.7.1.213, 2.7.1.48
   ATP + Uridine → ADP + proton + UMP  (cytosol)
   Genes: YE149_RS12860 or WP_005162352.1
   KEGG R00964; MetaNetX MNXR105162

10. cytidine kinase (dCTP:Cytidine), EC 2.7.1.48
   Cytidine + dCTP → CMP + dCDP + proton  (cytosol)
   Genes: YE149_RS12860
   MetaNetX MNXR73903

11. cytidine kinase (dUTP:Cytidine), EC 2.7.1.48
   Cytidine + dUTP → CMP + dUDP + proton  (cytosol)
   Genes: YE149_RS12860
   MetaNetX MNXR73904

12. cytidine kinase (dATP:Cytidine), EC 2.7.1.48
   Cytidine + dATP → CMP + dADP + proton  (cytosol)
   Genes: YE149_RS12860
   MetaNetX MNXR59265

13. cytidine kinase (dGTP:Cytidine), EC 2.7.1.48
   Cytidine + dGTP → CMP + dGDP + proton  (cytosol)
   Genes: YE149_RS12860
   MetaNetX MNXR73843

14. cytidine kinase (dTTP:Cytidine), EC 2.7.1.48
   Cytidine + dTTP → CMP + dTDP + proton  (cytosol)
   Genes: YE149_RS12860
   MetaNetX MNXR73844

15. uridine kinase (GTP:Uridine), EC 2.7.1.48
   GTP + Uridine → GDP + proton + UMP  (cytosol)
   Genes: YE149_RS12860 or WP_005162352.1
   KEGG R00968; MetaNetX MNXR105163

16. uridine kinase (ITP:Uridine), EC 2.7.1.48
   ITP(3-) + Uridine → proton + IDP(3-) + UMP  (cytosol)
   Genes: YE149_RS12860 or WP_005162352.1
   KEGG R00970; MetaNetX MNXR105164

17. uridine kinase (UTP:Uridine), EC 2.7.1.48
   Uridine + UTP → proton + UDP + UMP  (cytosol)
   Genes: YE149_RS12860
   MetaNetX MNXR73712

18. uridine kinase (dCTP:Uridine), EC 2.7.1.48
   dCTP + Uridine → dCDP + proton + UMP  (cytosol)
   Genes: YE149_RS12860
   MetaNetX MNXR73895

19. uridine kinase (dUTP:Uridine), EC 2.7.1.48
   dUTP + Uridine → dUDP + proton + UMP  (cytosol)
   Genes: YE149_RS12860
   MetaNetX MNXR73896

20. uridine kinase (dATP:Uridine), EC 2.7.1.48
   dATP + Uridine → dADP + proton + UMP  (cytosol)
   Genes: YE149_RS12860
   MetaNetX MNXR59266

21. uridine kinase (dGTP:Uridine), EC 2.7.1.48
   dGTP + Uridine → dGDP + proton + UMP  (cytosol)
   Genes: YE149_RS12860
   MetaNetX MNXR73814

22. uridine kinase (dTTP:Uridine), EC 2.7.1.48
   dTTP + Uridine → dTDP + proton + UMP  (cytosol)
   Genes: YE149_RS12860
   MetaNetX MNXR73845

23. yUMP synthetase, EC 4.2.1.70
   alpha-D-Ribose 5-phosphate + uracil ⇌ Water + Pseudouridine 5-phosphate  (cytosol)
   Genes: (YE149_RS03585 and YE149_RS19570) or (YE149_RS18020 and (YE149_RS02690 or YE149_RS13615) and YE149_RS15530 and YE149_RS19030 and YE149_RS17795 and YE149_RS10465)
   MetaNetX MNXR70083